Murein Biosynthesis in an organism or community that the file does not name
Subsystem of lane121s003958_shovill (franciscozorrilla/soil_auxo), a genome-scale metabolic model of an organism or community that the file does not name. It holds 8 reactions and 5 genes.
The model file names no subsystems; reactions are grouped by the subsystem or pathway that their identifiers have in BiGG, VMH, KEGG or MetaCyc, so a group may be only a fragment of its pathway.

1. Murein D,D-carboxypeptidase (murein5p3p) (periplasm), EC 3.4.16.4
   H2O + Two linked disacharide pentapeptide and tripeptide murein units (uncrosslinked, middle of chain) → D-Alanine + Two linked disacharide tetrapeptide and tripeptide murein units (uncrosslinked, middle of chain)  (periplasm)
   Genes: contig00016_40 or contig00022_64

2. Murein L,D-carboxypeptidase (murein4p3p) (periplasm), EC 3.4.17.13
   H2O + Two linked disacharide tetrapeptide and tripeptide murein units (uncrosslinked, middle of chain) → D-Alanine + Two linked disacharide tripeptide murein units (uncrosslinked, middle of chain)  (periplasm)

3. Murein polymerizing transglycosylase
   2 Undecaprenyl-diphospho-N-acetylmuramoyl-(N-acetylglucosamine)-L-ala-D-glu-meso-2,6-diaminopimeloyl-D-ala-D-ala [cytosol] → 2 H+ [cytosol] + Two linked disacharide pentapeptide murein units (uncrosslinked, middle of chain) [periplasm] + 2 Undecaprenyl diphosphate [cytosol]
   Genes: contig00002_15 or contig00022_30

4. Murein crosslinking transpeptidase 1A:(A2pm->D-ala) (periplasm)
   Two linked disacharide pentapeptide murein units (uncrosslinked, middle of chain) → D-Alanine + Two disacharide linked murein units, pentapeptide crosslinked tetrapeptide (A2pm->D-ala) (middle of chain)  (periplasm)
   Genes: contig00004_269

5. Murein D,D-carboxypeptidase (murein5px4p) (periplasm), EC 3.4.16.4
   H2O + Two disacharide linked murein units, pentapeptide crosslinked tetrapeptide (A2pm->D-ala) (middle of chain) → D-Alanine + Two disacharide linked murein units, tetrapeptide corsslinked tetrapeptide (A2pm->D-ala) (middle of chain)  (periplasm)
   Genes: contig00016_40 or contig00022_64

6. Murein crosslinking transpeptidase 1B:(A2pm->A2pm) (periplasm)
   Two linked disacharide pentapeptide murein units (uncrosslinked, middle of chain) → D-Alanyl-D-alanine + Two disacharide linked murein units, pentapeptide corsslinked tripeptide (A2pm->A2pm) (middle of chain)  (periplasm)
   Genes: contig00004_269

7. Murein D,D-carboxypeptidase (murein5p5p) (periplasm), EC 3.4.16.4
   H2O + Two linked disacharide pentapeptide murein units (uncrosslinked, middle of chain) → D-Alanine + Two linked disacharide pentapeptide and tetrapeptide murein units (uncrosslinked, middle of chain)  (periplasm)
   Genes: contig00016_40 or contig00022_64

8. Murein D,D-carboxypeptidase (murein5p4p) (periplasm), EC 3.4.16.4
   H2O + Two linked disacharide pentapeptide and tetrapeptide murein units (uncrosslinked, middle of chain) → D-Alanine + Two linked disacharide tetrapeptide murein units (uncrosslinked, middle of chain)  (periplasm)
   Genes: contig00016_40 or contig00022_64

Genes: contig00004_269, contig00016_40, contig00022_64, contig00002_15, contig00022_30